methylerythritol phosphate pathway I in an organism or community that the file does not name
Subsystem of akk_GCF_000020225.1 (Zhangjyfree/fast-mic-manuscript), a genome-scale metabolic model of an organism or community that the file does not name. It holds 14 reactions and 6 genes.

1. CTP: 2-C-Methyl-D-erythritol 4-phosphate cytidylyltransferase (rxn03907_c0), EC 2.7.7.60
   CTP + 2-C-methyl-D-erythritol4-phosphate <-> PPi + 4--cytidine5-diphospho-2-C-methyl-D-erythritol  (cytosol)

2. ATP:4-(Cytidine 5'-diphospho)-2-C-methyl-D-erythritol 2-phosphotransferase (rxn03908_c0), EC 2.7.1.148
   ATP + 4--cytidine5-diphospho-2-C-methyl-D-erythritol -> H+ + ADP + 2-phospho-4--cytidine5-diphospho-2-C-methyl-D-erythritol  (cytosol)

3. 2-Phospho-4-(cytidine 5'-diphospho)-2-C-methyl-D-erythritol CMP-lyase (cyclizing) (rxn03910_c0), EC 4.6.1.12
   2-phospho-4--cytidine5-diphospho-2-C-methyl-D-erythritol -> CMP + 2-C-methyl-D-erythritol2-4-cyclodiphosphate  (cytosol)
   Genes: NC_010655_1_1245

4. 2C-methyl-D-erythritol 2,4 cyclodiphosphate dehydratase (rxn05293_c0), EC 1.17.7.3
   H+ + NADH + 2-C-methyl-D-erythritol2-4-cyclodiphosphate -> H2O + NAD + 1-Hydroxy-2-methyl-2-butenyl 4-diphosphate  (cytosol)
   Genes: NC_010655_1_1388

5. isopentenyl-diphosphate:NAD(P)+ oxidoreductase (rxn04113_c0), EC 1.17.7.4
   H+ + NADPH + 1-Hydroxy-2-methyl-2-butenyl 4-diphosphate -> H2O + NADP + Isopentenyldiphosphate  (cytosol)
   Genes: NC_010655_1_1649

6. Isopentenyl-diphosphate delta3-delta2-isomerase (rxn00830_c0), EC 5.3.3.2
   Isopentenyldiphosphate <-> DMAPP  (cytosol)

7. 1-hydroxy-2-methyl-2-(E)-butenyl 4-diphosphate reductase (dmpp) (rxn08352_c0), EC 1.17.7.4
   H2O + NAD + DMAPP -> H+ + NADH + 1-Hydroxy-2-methyl-2-butenyl 4-diphosphate  (cytosol)
   Genes: NC_010655_1_1649

8. dimethyallyl diphosphate:NADP+ oxidoreductase (rxn04996_c0), EC 1.17.7.4
   H+ + NADPH + 1-Hydroxy-2-methyl-2-butenyl 4-diphosphate -> H2O + NADP + DMAPP  (cytosol)
   Genes: NC_010655_1_1649

9. isopentenyl-diphosphate:NAD+ oxidoreductase (rxn08756_c0), EC 1.17.7.4
   H+ + NADH + 1-Hydroxy-2-methyl-2-butenyl 4-diphosphate -> H2O + NAD + Isopentenyldiphosphate  (cytosol)
   Genes: NC_010655_1_1649

10. (E)-4-hydroxy-3-methylbut-2-enyl-diphosphate synthase (rxn26477_c0), EC 1.17.7.3
   2 H+ + 2-C-methyl-D-erythritol2-4-cyclodiphosphate + 2 Reducedferredoxin -> H2O + 1-Hydroxy-2-methyl-2-butenyl 4-diphosphate + 2 Oxidizedferredoxin  (cytosol)
   Genes: NC_010655_1_1388

11. 1-Deoxy-D-xylulose-5-phosphate pyruvate-lyase (carboxylating) (rxn03909_c0), EC 2.2.1.7
   H+ + Pyruvate + Glyceraldehyde3-phosphate -> CO2 + 1-deoxy-D-xylulose5-phosphate  (cytosol)
   Genes: NC_010655_1_317

12. 1-Deoxy-D-xylulose-5-phosphate isomeroreductase (rxn03958_c0), EC 1.1.1.267
   NADP + 2-C-methyl-D-erythritol4-phosphate <-> H+ + NADPH + 1-deoxy-D-xylulose5-phosphate  (cytosol)
   Genes: NC_010655_1_1747

13. dTDP-4-amino-4,6-dideoxy-D-glucose acetyltransferase (rxn11409_c0), EC 4.6.1.12
   Acetyl-CoA + dTDP-4-amino-4,6-dideoxy-D-galactose -> H+ + CoA + dTDP-4-acetamido-4,6-dideoxy-D-galactose  (cytosol)
   Genes: NC_010655_1_1245 or NC_010655_1_1509

14. Isopentenyl phosphate isomerase (rxn13773_c0), EC 5.3.3.2
   Isopentenyl phosphate <-> DMAP  (cytosol)

Genes: NC_010655_1_317, NC_010655_1_1245, NC_010655_1_1747, NC_010655_1_1649, NC_010655_1_1388, NC_010655_1_1509